One subsystem of 521095.6 (emmamglass/ProbioticsAndWomensHealth), a genome-scale metabolic model of Lancefieldella parvula DSM 20469: 4 reactions and 8 genes.
The model file names no subsystems; reactions are grouped by the subsystem or pathway that their identifiers have in BiGG, VMH, KEGG or MetaCyc, so a group may be only a fragment of its pathway.
Gene identifiers with a prefix, such as apv:Apar_0612, appear to be sequence matches in KEGG and can belong to other species.

reaction | equation | compartment | EC | gene rule | PMID
ATP:carbamate phosphotransferase | Carbamate + ATP <=> ADP + Carbamoylphosphate | cytosol | 2.7.2.2 | apv:Apar_0612 or haxi:HAALTHF_04080n or apv:Apar_0613 or apv:Apar_0242 | -
ammonium-hydroxide:NADP+ oxidoreductase | Nitrite + 3 NADH + 4 H+ => NH4OH + H2O + 3 NAD | cytosol | 1.7.1.4 | ctyk:CTK_C27930 or fva:FV113G1_06790 | -
reduced ferredoxin:dinitrogen oxidoreductase (ATP-hydrolysing) | N2 + 16 H2O + 16 ATP + 8 Reducedferredoxin <=> 16 ADP + 16 Phosphate + 2 NH3 + 6 H+ + 8 Oxidizedferredoxin + H2 | cytosol | 1.18.6.1 | mig:Metig_1207 | -
Hydroxylamine Reductase (Nadh) | Hydroxylamine + NADH + 2 H+ => H2O + NAD + NH3 | cytosol | 1.7.1.10, 1.7.99.1 | apv:Apar_0742 | -

Subsystem: Nitrogen metabolism